Phenylalanine metabolism in Gardnerella vaginalis
Subsystem of 2702.330 (emmamglass/Gardnerella_Pangenome), a genome-scale metabolic model of Gardnerella vaginalis. It holds 6 reactions and 11 genes.
The model file names no subsystems; reactions are grouped by the subsystem or pathway that their identifiers have in BiGG, VMH, KEGG or MetaCyc, so a group may be only a fragment of its pathway.
The model names genes by KEGG entries, such as gvg:HMPREF0421_20325. These are probably homologs, not this organism's own genes.

reaction | equation | compartment | EC | gene rule | PMID
Phenylalanine Transaminase | Phenylpyruvate + L-Glutamate <=> L-Phenylalanine + 2-Oxoglutarate | cytosol | 2.6.1.1, 2.6.1.5, 2.6.1.57 | gvg:HMPREF0421_20325 or gvh:HMPREF9231_0222 | -
Phenylpyruvate keto-enol-isomerase | Phenylpyruvate <=> enol-Phenylpyruvate | cytosol | 5.3.2.1 | nop:Nos7524_1812 | -
2-phenylacetamide amidohydrolase | 2-Phenylacetamide + H2O + H+ <=> NH3 + PACT | cytosol | 3.5.1.4 | lagg:B0E33_10030 or vei:Veis_0353 | -
Phenylacetate-Coa Ligase | PACT + ATP + CoA => Phenylacetyl-CoA + PPi + AMP + 2 H+ | cytosol | 6.2.1.30 | dalk:DSCA_28400 or dwd:DSCW_47150 or dov:DSCO28_35770 or dba:Dbac_1405 | -
N-Benzoylglycine amidohydrolase | Hippurate + H2O <=> Glycine + Benzoate | cytosol | 3.5.1.32 | spe:Spro_3206 | -
Acetaldehyde Dehydrogenase (Acetylating) | NAD + CoA + Acetaldehyde <=> NADH + Acetyl-CoA + H+ | cytosol | 1.2.1.10 | gvg:HMPREF0421_21285 | -

Genes: gvg:HMPREF0421_20325, gvh:HMPREF9231_0222, dalk:DSCA_28400, dwd:DSCW_47150, dov:DSCO28_35770, dba:Dbac_1405, nop:Nos7524_1812, lagg:B0E33_10030, vei:Veis_0353, spe:Spro_3206, gvg:HMPREF0421_21285